Cell Envelope Biosynthesis in an organism or community that the file does not name
Subsystem of SRR9274929.asm1 (Gibbons-Lab/2021_microbiome_course_data), a genome-scale metabolic model of an organism or community that the file does not name. It holds 48 reactions and 34 genes.
The model file names no subsystems; reactions are grouped by the subsystem or pathway that their identifiers have in BiGG, VMH, KEGG or MetaCyc, so a group may be only a fragment of its pathway.

- 2 D-Alanine + ATP <=> ADP + D-Alanyl-D-alanine + H+ + Phosphate in the cytosol. D-alanine-D-alanine ligase (reversible) (EC 6.3.2.4), encoded by k141_1811_99.
- D-Alanyl-D-alanine + ATP + UDP-N-acetylmuramoyl-L-alanyl-D-gamma-glutamyl-meso-2,6-diaminopimelate => ADP + H+ + Phosphate + UDP-N-acetylmuramoyl-L-alanyl-D-glutamyl-meso-2,6-diaminopimeloyl-D-alanyl-D-alanine in the cytosol. UDP-N-acetylmuramoyl-L-alanyl-D-glutamyl-meso-2,6-diaminopimeloyl-D-alanyl-D-alanine synthetase (EC 6.3.2.10), encoded by k141_1410_1 or k141_742_10.
- Undecaprenyl phosphate + UDP-N-acetylmuramoyl-L-alanyl-D-glutamyl-meso-2,6-diaminopimeloyl-D-alanyl-D-alanine => Undecaprenyl-diphospho-N-acetylmuramoyl-L-alanyl-D-glutamyl-meso-2,6-diaminopimeloyl-D-alanyl-D-alanine + UMP in the cytosol. Phospho-N-acetylmuramoyl-pentapeptide-transferase (meso-2,6-diaminopimelate) (EC 2.7.8.13), encoded by k141_742_9.
- UDP-N-acetyl-D-glucosamine + Undecaprenyl-diphospho-N-acetylmuramoyl-L-alanyl-D-glutamyl-meso-2,6-diaminopimeloyl-D-alanyl-D-alanine => H+ + Undecaprenyl-diphospho-N-acetylmuramoyl-(N-acetylglucosamine)-L-ala-D-glu-meso-2,6-diaminopimeloyl-D-ala-D-ala + UDP in the cytosol. UDP-N-acetylglucosamine-N-acetylmuramyl-(pentapeptide)pyrophosphoryl-undecaprenol N-acetylglucosamine transferase (EC 2.4.1.227), encoded by k141_380_2 or k141_742_6.
- ATP [cytosol] + Coenzyme A [cytosol] + Decanoate (n-C10:0) [periplasm] + H+ [periplasm] => AMP [cytosol] + Decanoyl-CoA (n-C10:0CoA) [cytosol] + H+ [cytosol] + Diphosphate [cytosol]. Fatty-acid-CoA ligase (decanoate transport via vectoral Co-A coupling), encoded by k141_1257_8 or k141_1282_1 or k141_1924_16 or k141_564_3.
- Decanoyl-CoA (n-C10:0CoA) + H2O => Coenzyme A + Decanoate (n-C10:0) + H+ in the cytosol. Fatty-acid-CoA thioesterase (decanoate) (EC 3.1.2.2), encoded by k141_1463_1.
- ATP [cytosol] + Coenzyme A [cytosol] + Dodecanoate (n-C12:0) [periplasm] + H+ [periplasm] => AMP [cytosol] + Dodecanoyl-CoA (n-C12:0CoA) [cytosol] + H+ [cytosol] + Diphosphate [cytosol]. Fatty-acid-CoA ligase (dodecanoate transport via vectoral Co-A coupling), encoded by k141_1257_8 or k141_1282_1 or k141_1924_16 or k141_564_3.
- Dodecanoyl-CoA (n-C12:0CoA) + H2O => Coenzyme A + Dodecanoate (n-C12:0) + H+ in the cytosol. Fatty-acid-CoA thioesterase (dodecanoate) (EC 3.1.2.2), encoded by k141_1463_1.
- Acyl carrier protein + ATP + Dodecanoate (n-C12:0) => AMP + Dodecanoyl-ACP (n-C12:0ACP) + Diphosphate in the cytosol. Acyl-[acyl-carrier-protein] synthetase  (n-C12:0) (EC 6.2.1.), encoded by k141_1849_1 or k141_564_3 or k141_944_1.
- Dodecanoyl-ACP (n-C12:0ACP) + H2O => Acyl carrier protein + Dodecanoate (n-C12:0) + H+ in the cytosol. Fatty-acyl-ACP hydrolase (EC 3.1.2.21), encoded by k141_2052_3.
- Acyl carrier protein + ATP + Tetradecenoate (n-C14:1) => AMP + Diphosphate + Cis-tetradec-7-enoyl-[acyl-carrier protein] (n-C14:1) in the cytosol. Acyl-[acyl-carrier-protein] synthetase  (n-C14:1) (EC 6.2.1.20), encoded by k141_1849_1 or k141_564_3 or k141_944_1.
- H2O + Cis-tetradec-7-enoyl-[acyl-carrier protein] (n-C14:1) => Acyl carrier protein + H+ + Tetradecenoate (n-C14:1) in the cytosol. Fatty-acyl-ACP hydrolase (EC 3.1.2.14), encoded by k141_2052_3.
- Acyl carrier protein + ATP + Hexadecenoate (n-C16:1) => AMP + Cis-hexadec-9-enoyl-[acyl-carrier protein] (n-C16:1) + Diphosphate in the cytosol. Acyl-[acyl-carrier-protein] synthetase  (n-C16:1), encoded by k141_1849_1 or k141_564_3 or k141_944_1.
- H2O + Cis-hexadec-9-enoyl-[acyl-carrier protein] (n-C16:1) => Acyl carrier protein + H+ + Hexadecenoate (n-C16:1) in the cytosol. Fatty-acyl-ACP hydrolase (EC 3.1.2.14), encoded by k141_2052_3.
- Acyl carrier protein + ATP + Octanoate (n-C8:0) => AMP + Octanoyl-ACP (n-C8:0ACP) + Diphosphate in the cytosol. Acyl-[acyl-carrier-protein] synthetase  (n-C8:0) (EC 6.2.1.), encoded by k141_1849_1 or k141_564_3 or k141_944_1.
- H2O + Octanoyl-ACP (n-C8:0ACP) => Acyl carrier protein + H+ + Octanoate (n-C8:0) in the cytosol. Fatty-acyl-ACP hydrolase (EC 3.1.2.21), no gene assigned.
- ATP [cytosol] + Coenzyme A [cytosol] + H+ [periplasm] + Tetradecanoate (n-C14:0) [periplasm] => AMP [cytosol] + H+ [cytosol] + Diphosphate [cytosol] + Tetradecanoyl-CoA (n-C14:0CoA) [cytosol]. Fatty-acid-CoA ligase (tetradecanoate transport via vectoral Co-A coupling), encoded by k141_1257_8 or k141_1282_1 or k141_1924_16 or k141_564_3.
- H2O + Tetradecanoyl-CoA (n-C14:0CoA) => Coenzyme A + H+ + Tetradecanoate (n-C14:0) in the cytosol. Fatty-acid-CoA thioesterase (tetradecanoate) (EC 3.1.2.2), encoded by k141_1463_1.
- ATP [cytosol] + Coenzyme A [cytosol] + H+ [periplasm] + Tetradecenoate (n-C14:1) [periplasm] => AMP [cytosol] + H+ [cytosol] + Diphosphate [cytosol] + Tetradecenoyl-CoA (n-C14:1CoA) [cytosol]. Fatty-acid-CoA ligase (tetradecenoate transport via vectoral Co-A coupling), encoded by k141_1257_8 or k141_1282_1 or k141_1924_16 or k141_564_3.
- H2O + Tetradecenoyl-CoA (n-C14:1CoA) => Coenzyme A + H+ + Tetradecenoate (n-C14:1) in the cytosol. Fatty-acid-CoA thioesterase (tetradecenoate), encoded by k141_1463_1.
- ATP [cytosol] + Coenzyme A [cytosol] + H+ [periplasm] + Hexadecanoate (n-C16:0) [periplasm] => AMP [cytosol] + H+ [cytosol] + Palmitoyl-CoA (n-C16:0CoA) [cytosol] + Diphosphate [cytosol]. Fatty-acid-CoA ligase (hexadecanoate transport via vectoral Co-A coupling), encoded by k141_1257_8 or k141_1282_1 or k141_1924_16 or k141_564_3.
- H2O + Palmitoyl-CoA (n-C16:0CoA) => Coenzyme A + H+ + Hexadecanoate (n-C16:0) in the cytosol. Fatty-acid-CoA thioesterase (hexadecanoate) (EC 3.1.2.2, 3.1.2.22), encoded by k141_1463_1.
- ATP [cytosol] + Coenzyme A [cytosol] + H+ [periplasm] + Hexadecenoate (n-C16:1) [periplasm] => AMP [cytosol] + H+ [cytosol] + Hexadecenoyl-CoA (n-C16:1CoA) [cytosol] + Diphosphate [cytosol]. Fatty-acid-CoA ligase (hexadecenoate transport via vectoral Co-A coupling), encoded by k141_1257_8 or k141_1282_1 or k141_1924_16 or k141_564_3.
- H2O + Hexadecenoyl-CoA (n-C16:1CoA) => Coenzyme A + H+ + Hexadecenoate (n-C16:1) in the cytosol. Fatty-acid-CoA thioesterase (hexadecenoate), encoded by k141_1463_1.
- ATP [cytosol] + Coenzyme A [cytosol] + H+ [periplasm] + Octadecanoate (n-C18:0) [periplasm] => AMP [cytosol] + H+ [cytosol] + Diphosphate [cytosol] + Stearoyl-CoA (n-C18:0CoA) [cytosol]. Fatty-acid-CoA ligase (octadecanoate transport via vectoral Co-A coupling), encoded by k141_1257_8 or k141_1282_1 or k141_1924_16 or k141_564_3.
- H2O + Stearoyl-CoA (n-C18:0CoA) => Coenzyme A + H+ + Octadecanoate (n-C18:0) in the cytosol. Fatty-acid-CoA thioesterase (octadecanoate) (EC 3.1.2.2), encoded by k141_1463_1.
- ATP [cytosol] + Coenzyme A [cytosol] + H+ [periplasm] + Octadecenoate (n-C18:1) [periplasm] => AMP [cytosol] + H+ [cytosol] + Octadecenoyl-CoA (n-C18:1CoA) [cytosol] + Diphosphate [cytosol]. Fatty-acid-CoA ligase (octadecenoate transport via vectoral Co-A coupling), encoded by k141_1257_8 or k141_1282_1 or k141_1924_16 or k141_564_3.
- H2O + Octadecenoyl-CoA (n-C18:1CoA) => Coenzyme A + H+ + Octadecenoate (n-C18:1) in the cytosol. Fatty-acid-CoA thioesterase (octadecenoate), encoded by k141_1463_1.
- ATP [cytosol] + Coenzyme A [cytosol] + H+ [periplasm] + Hexanoate (n-C6:0) [periplasm] => AMP [cytosol] + H+ [cytosol] + Hexanoyl-CoA (n-C6:0CoA) [cytosol] + Diphosphate [cytosol]. Fatty-acid-CoA ligase (hexanoate transport via vectoral Co-A coupling), encoded by k141_1257_8 or k141_1282_1 or k141_1924_16 or k141_564_3.
- H2O + Hexanoyl-CoA (n-C6:0CoA) => Coenzyme A + H+ + Hexanoate (n-C6:0) in the cytosol. Fatty-acid-CoA thioesterase (hexanoate), encoded by k141_1463_1.
- ATP [cytosol] + Coenzyme A [cytosol] + H+ [periplasm] + Octanoate (n-C8:0) [periplasm] => AMP [cytosol] + H+ [cytosol] + Octanoyl-CoA (n-C8:0CoA) [cytosol] + Diphosphate [cytosol]. Fatty-acid-CoA ligase (octanoate transport via vectoral Co-A coupling), encoded by k141_1257_8 or k141_1282_1 or k141_1924_16 or k141_564_3.
- H2O + Octanoyl-CoA (n-C8:0CoA) => Coenzyme A + H+ + Octanoate (n-C8:0) in the cytosol. Fatty-acid-CoA thioesterase (octanoate), encoded by k141_1463_1.
- Acetyl-CoA + D-Glucosamine 1-phosphate => N-Acetyl-D-glucosamine 1-phosphate + Coenzyme A + H+ in the cytosol. Glucosamine-1-phosphate N-acetyltransferase (EC 2.3.1.157, 2.3.1.4), encoded by k141_2131_2 or k141_2406_67.
- N-Acetyl-D-glucosamine 1-phosphate + H+ + UTP => Diphosphate + UDP-N-acetyl-D-glucosamine in the cytosol. UDP-N-acetylglucosamine diphosphorylase (EC 2.7.7.23), encoded by k141_2131_2 or k141_2406_67.
- Phosphoenolpyruvate + UDP-N-acetyl-D-glucosamine => Phosphate + UDP-N-acetyl-3-O-(1-carboxyvinyl)-D-glucosamine in the cytosol. UDP-N-acetylglucosamine 1-carboxyvinyltransferase (EC 2.5.1.7), encoded by k141_238_3 or k141_692_32.
- H+ + Nicotinamide adenine dinucleotide phosphate - reduced + UDP-N-acetyl-3-O-(1-carboxyvinyl)-D-glucosamine => Nicotinamide adenine dinucleotide phosphate + UDP-N-acetylmuramate in the cytosol. UDP-N-acetylenolpyruvoylglucosamine reductase (EC 1.3.1.98), encoded by k141_1057_1 or k141_2175_1.
- L-Alanine + ATP + UDP-N-acetylmuramate => ADP + H+ + Phosphate + UDP-N-acetylmuramoyl-L-alanine in the cytosol. UDP-N-acetylmuramoyl-L-alanine synthetase (EC 6.3.2.8), encoded by k141_1811_189 or k141_742_5.
- ATP + D-Glutamate + UDP-N-acetylmuramoyl-L-alanine => ADP + H+ + Phosphate + UDP-N-acetylmuramoyl-L-alanyl-D-glutamate in the cytosol. UDP-N-acetylmuramoyl-L-alanyl-D-glutamate synthetase (EC 6.3.2.9), encoded by k141_742_8.
- Meso-2,6-Diaminoheptanedioate + ATP + UDP-N-acetylmuramoyl-L-alanyl-D-glutamate => ADP + H+ + Phosphate + UDP-N-acetylmuramoyl-L-alanyl-D-gamma-glutamyl-meso-2,6-diaminopimelate in the cytosol. UDP-N-acetylmuramoyl-L-alanyl-D-glutamyl-meso-2,6-diaminopimelate synthetase (EC 6.3.2.13), encoded by k141_1413_73 or k141_742_10 or k141_742_8.
- D-Glucose 1-phosphate + H+ + UTP => Diphosphate + UDPglucose in the cytosol. UTP-glucose-1-phosphate uridylyltransferase (irreversible) (EC 2.7.7.64, 2.7.7.9), encoded by k141_1025_4.
- D-Fructose 6-phosphate + L-Glutamine => D-Glucosamine 6-phosphate + L-Glutamate in the cytosol. Glutamine-fructose-6-phosphate transaminase (EC 2.6.1.16), encoded by k141_1849_91.
- D-Glucosamine 1-phosphate <=> D-Glucosamine 6-phosphate in the cytosol. Phosphoglucosamine mutase (EC 5.4.2.10), encoded by k141_1495_1 or k141_1849_79.
- D-Glutamate <=> L-Glutamate in the cytosol. Glutamate racemase (EC 5.1.1.3), encoded by k141_2522_45 or k141_382_4.
- H2O + 1D-myo-Inositol 1-phosphate => Myo-Inositol + Phosphate in the cytosol. Myo-inositol 1-phosphatase (EC 3.1.3.25), encoded by k141_1634_12.
- H2O + Undecaprenyl diphosphate => H+ + Phosphate + Undecaprenyl phosphate in the cytosol. Undecaprenyl-diphosphatase, encoded by k141_11_2 or k141_1652_17.
- H2O + Undecaprenyl diphosphate => H+ + Phosphate + Undecaprenyl phosphate in the extracellular space. Undecaprenyl-diphosphatase (periplasm), encoded by k141_11_2 or k141_1652_17.
- GDP-D-mannose + H2O => GMP + 2 H+ + D-Mannose 1-phosphate in the cytosol. GDP-mannose phyrophosphatase (EC 3.6.1.-, 3.6.1.21), no gene assigned.
- GDP + H+ + D-Mannose 1-phosphate => GDP-D-mannose + Phosphate in the cytosol. Mannose-1-phosphate guanylyltransferase (GDP) (EC 2.7.7.22), encoded by k141_1924_8.

Genes: k141_1849_1, k141_564_3, k141_944_1, k141_1811_99, k141_2052_3, k141_1463_1, k141_1257_8, k141_1282_1, k141_1924_16, k141_2131_2, k141_2406_67, k141_1025_4, k141_1849_91, k141_2522_45, k141_382_4, k141_1924_8, k141_1634_12, k141_742_9, k141_1495_1, k141_1849_79, k141_1413_73, k141_742_10, k141_742_8, k141_238_3, k141_692_32, k141_380_2, k141_742_6, k141_1811_189, k141_742_5, k141_1057_1, k141_2175_1, k141_11_2, k141_1652_17, k141_1410_1